One subsystem of iTgon (maureencarey/paradigm), a genome-scale metabolic model of an organism or community that the file does not name: 42 reactions.
The model file names no subsystems; reactions are grouped by the subsystem or pathway that their identifiers have in BiGG, VMH, KEGG or MetaCyc, so a group may be only a fragment of its pathway.

- Chsterol c [cytoplasm] => Chsterol c [extracellular]. CHOLESTTDe vesicular transport, no gene assigned.
- ATP [cytoplasm] + Chsterol c [cytoplasm] + H2O [cytoplasm] <=> ADP [cytoplasm] + Chsterol c [extracellular] + H+ [cytoplasm] + Phosphate [cytoplasm]. Cholesterol efflux (ATP depedent), no gene assigned.
- Arginyl-Glutamyl-Glutamate [extracellular] + H+ [extracellular] => Arginyl-Glutamyl-Glutamate [cytoplasm] + H+ [cytoplasm]. Transport of ArgGluGlu, Extracellular, no gene assigned.
- Phosphocreatine [cytoplasm] => Phosphocreatine [extracellular]. Transport of Creatine Phosphate, Extracellular (Assumed Diffusion), no gene assigned.
- Arginyl-Arginine [extracellular] + H+ [extracellular] => Arginyl-Arginine [cytoplasm] + H+ [cytoplasm]. Transport of ArgArg, Extracellular, no gene assigned.
- H+ [extracellular] + Prolyl-Prolyl-Arginine [extracellular] => H+ [cytoplasm] + Prolyl-Prolyl-Arginine [cytoplasm]. Transport of ProProArg, Extracellular, no gene assigned.
- Ornithine [extracellular] => Ornithine [cytoplasm]. Ornithine transport via diffusion, no gene assigned.
- L-Leucine [extracellular] => L_Leucine [cytoplasm]. L-leucine transport via diffusion, no gene assigned.
- Phosphatidylcholine [cytoplasm] <=> Phosphatidylcholine [extracellular]. PCt, no gene assigned.
- Isocitrate [extracellular] => Isocitrate [cytoplasm]. Transport of Isocitrate, no gene assigned.
- Citrate [extracellular] + Sodium [extracellular] => Citrate [cytoplasm] + Sodium [cytoplasm]. Citrate transport via sodium symport, no gene assigned.
- Citrate [extracellular] + H+ [extracellular] <=> Citrate [cytoplasm] + H+ [cytoplasm]. Citrate reversible transport via symport, no gene assigned.
- Ethanolamine [extracellular] => Ethanolamine [cytoplasm]. Ethanolamine transport via diffusion  extracellular, no gene assigned.
- Acetate [extracellular] => Acetate [cytoplasm]. Acetate transporter, no gene assigned.
- L-Serine [extracellular] => L_Serine [cytoplasm]. Major Facilitator(MFS) TCDB:2.A.1.44.1, no gene assigned.
- L-Tryptophan [extracellular] => L_Tryptophan [cytoplasm]. L-tryptophan transport, no gene assigned.
- H2O [extracellular] <=> H2O [cytoplasm]. H2O transport via diffusion, no gene assigned.
- Cervonic acid, C22:6 n-3 [extracellular] => Cervonic acid, C22:6 n-3 [cytoplasm]. Fatty acid transport via diffusion, no gene assigned.
- L-Isoleucine [extracellular] => L_Isoleucine [cytoplasm]. L-isoleucine transport via diffusion (extracellular to cytosol), no gene assigned.
- Glutamyl-Glutamate [extracellular] + H+ [extracellular] => Glutamyl-Glutamate [cytoplasm] + H+ [cytoplasm]. Transport of GluGlu, Extracellular, no gene assigned.
- Lipoate [extracellular] + 2 Sodium [extracellular] => Lipoate [cytoplasm] + 2 Sodium [cytoplasm]. HMR 9608, no gene assigned.
- D-Mannose [extracellular] <=> D-Mannose [cytoplasm]. Mannose transport (uniport), no gene assigned.
- D-Fructose [extracellular] <=> D-Fructose [cytoplasm]. D-fructose transport in via uniport, no gene assigned.
- Spermine [extracellular] => Spermine [cytoplasm]. Absorption for spermine across the basolateral side, no gene assigned.
- L-Citrulline [cytoplasm] => L-Citrulline [extracellular]. Amino Acid-Polyamine-Organocation (APC) TCDB:2.A.3.3.2, no gene assigned.
- L-Arginine [extracellular] => L_Arginine [cytoplasm]. ARGtiDF, no gene assigned.
- L-Valine [extracellular] => L_Valine [cytoplasm]. L-valine transport via diffusion (extracellular to cytosol), no gene assigned.
- Aspartyl-Asparaginyl-Glutamate [extracellular] + H+ [extracellular] => Aspartyl-Asparaginyl-Glutamate [cytoplasm] + H+ [cytoplasm]. Transport of AspAsnGlu, Extracellular, no gene assigned.
- D-Glucose [extracellular] <=> D-Glucose [cytoplasm]. Glucose transport  uniport, no gene assigned.
- H+ [extracellular] + Histidyl-Glutamyl-Glutamine [extracellular] => H+ [cytoplasm] + Histidyl-Glutamyl-Glutamine [cytoplasm]. Transport of HisGluGln, Extracellular, no gene assigned.
- Glutaminyl-Asparaginyl-Glutamine [extracellular] + H+ [extracellular] => Glutaminyl-Asparaginyl-Glutamine [cytoplasm] + H+ [cytoplasm]. Transport of GlnAsnGln, Extracellular, no gene assigned.
- L-Glutamine [extracellular] => L_Glutamine [cytoplasm]. L-glutamine transport via diffusion, no gene assigned.
- Choline [extracellular] <=> Choline [cytoplasm]. Choline uniport, no gene assigned.
- H+ [extracellular] + (R)-Pantothenate [extracellular] <=> H+ [cytoplasm] + (R)-Pantothenate [cytoplasm]. Pantothenate reversible transport via proton symport, no gene assigned.
- H+ [extracellular] + Lysyl-Lysyl-Lysine [extracellular] => H+ [cytoplasm] + Lysyl-Lysyl-Lysine [cytoplasm]. Transport of LysLysLys, Extracellular, no gene assigned.
- H+ [extracellular] + Phenylalanyl-Threonyl-Lysine [extracellular] => H+ [cytoplasm] + Phenylalanyl-Threonyl-Lysine [cytoplasm]. Transport of PheThrLys, Extracellular, no gene assigned.
- H+ [extracellular] + Tyrosyl-Phenylalanyl-Tyrosine [extracellular] => H+ [cytoplasm] + Tyrosyl-Phenylalanyl-Tyrosine [cytoplasm]. Transport of TyrPhetyr, Extracellular, no gene assigned.
- S-Adenosyl-L-homocysteine [extracellular] => S-Adenosyl-L-homocysteine [cytoplasm]. Transport of S-adenosyl-L-homocysteine, no gene assigned.
- H+ [extracellular] + Threonyl-Tyrosyl-Methionine [extracellular] => H+ [cytoplasm] + Threonyl-Tyrosyl-Methionine [cytoplasm]. Transport of ThrtyrMet, Extracellular, no gene assigned.
- Putrescine [cytoplasm] => Putrescine [extracellular]. Putrescine excretion  cytosol to extracellular, no gene assigned.
- H+ [cytoplasm] + Putrescine [extracellular] => H+ [extracellular] + Putrescine [cytoplasm]. Putrescine transport in via proton antiport  irreversible, no gene assigned.
- H+ [extracellular] + Putrescine [extracellular] => H+ [cytoplasm] + Putrescine [cytoplasm]. Putrescine transport in via proton symport, reversible, no gene assigned.

Subsystem: Transport, extracellular